Carbon fixation in photosynthetic organisms in Fusobacterium varium ATCC 27725
Subsystem of 469618.10 (emmamglass/PATHGENN), a genome-scale metabolic model of Fusobacterium varium ATCC 27725. It holds 3 reactions and 6 genes.
The model file names no subsystems; reactions are grouped by the subsystem or pathway that their identifiers have in BiGG, VMH, KEGG or MetaCyc, so a group may be only a fragment of its pathway.
Identifiers like apv:Apar_0129 are KEGG genes, often of other species, which seem to stand in for this genome's matching genes.

1. Transketolase, Putative (rxn31366_c), EC 2.2.1.1
   D-fructose-6-phosphate + Glyceraldehyde3-phosphate ⇌ D-Xylulose5-phosphate + D-Erythrose4-phosphate  (cytosol)
   Genes: apv:Apar_0129 or fva:FV113G1_02540 or fva:FV113G1_02530

2. Sedoheptulose 1,7-Bisphosphate D-Glyceraldehyde-3-Phosphate-Lyase (rxn31868_c), EC 4.1.2.-, 4.1.2.13
   Glycerone-phosphate + D-Erythrose4-phosphate ⇌ Sedoheptulose 1,7-bisphosphate  (cytosol)
   Genes: fva:FV113G1_22930 or ful:C4N20_04200 or fva:FV113G1_02330

3. Sedoheptulose-Bisphosphatase (rxn28982_c), EC 3.1.3.11, 3.1.3.37
   H2O + Sedoheptulose 1,7-bisphosphate → Phosphate + Sedoheptulose7-phosphate  (cytosol)